Glycine, serine and threonine metabolism in Saccharomyces cerevisiae S288C
Subsystem of The Consensus Genome-Scale Metabolic Model of Yeast (cltorrealba/DC_dFBA_Zenteno), a genome-scale metabolic model of Saccharomyces cerevisiae S288C. It holds 33 reactions and 23 genes.

reaction | equation | compartment | EC | gene rule | PMID
aspartate kinase | ATP + L-aspartate → 4-phospho-L-aspartate + ADP | cytoplasm | 2.7.2.4 | HOM3 [YER052C] | 9315655
aspartate-semialdehyde dehydrogenase | 4-phospho-L-aspartate + H+ + NADPH → L-aspartate 4-semialdehyde + NADP(+) + phosphate | cytoplasm | 1.2.1.11 | HOM2 [YDR158W] | 2570346
homoserine dehydrogenase (NADH) | H+ + L-aspartate 4-semialdehyde + NADH → L-homoserine + NAD | cytoplasm | 1.1.1.3 | HOM6 [YJR139C] | 8500624, 11341914
homoserine kinase | ATP + L-homoserine → ADP + H+ + O-phospho-L-homoserine | cytoplasm | 2.7.1.39 | THR1 [YHR025W] | 8973190
threonine synthase | H2O + O-phospho-L-homoserine → L-threonine + phosphate | cytoplasm | 4.2.3.1 | THR4 [YCR053W] | 8082795
L-threonine deaminase | L-threonine → 2-oxobutanoate + ammonium | cytoplasm | 4.3.1.17, 4.3.1.19 | CHA1 [YCL064C] | 1628804
threonine aldolase | L-threonine → acetaldehyde + L-glycine | cytoplasm | 4.1.2.48 | GLY1 [YEL046C] | 9151955
glycine hydroxymethyltransferase | L-serine + THF ⇌ 5,10-methylenetetrahydrofolate + H2O + L-glycine | cytoplasm | 2.1.2.1 | SHM2 [YLR058C] | 8852837
homoserine dehydrogenase (NADP) | H+ + L-aspartate 4-semialdehyde + NADPH → L-homoserine + NADP(+) | cytoplasm | 1.1.1.3 | HOM6 [YJR139C] | 8500624
L-allo-threonine dehydrogenase | L-allothreonine + NADP(+) ⇌ H+ + L-2-amino-3-oxobutanoate + NADPH | cytoplasm | 1.1.1.381 | ORA1 [YMR226C] | 12535615
glycine C-acetyltransferase | CoA + L-2-amino-3-oxobutanoate → acetyl-CoA + L-glycine | cytoplasm | - | - | 3086094
L-2-amino-3-oxobutanoate decarboxylation (spontaneous) | H+ + L-2-amino-3-oxobutanoate → aminoacetone + CO2 | cytoplasm | - | - | -
Aminoacetone:oxygen oxidoreductase(deaminating)(flavin-containing) | aminoacetone + H2O + oxygen → ammonium + hydrogen peroxide + methylglyoxal | cytoplasm | - | - | 3086094
L-serine dehydrogenase | L-serine + NADP(+) → H+ + L-alpha-formylglycine + NADPH | cytoplasm | 1.1.1.381 | ORA1 [YMR226C] | 12535615
glycine hydroxymethyltransferase | L-serine + THF ⇌ 5,10-methylenetetrahydrofolate + H2O + L-glycine | mitochondrion | 2.1.2.1 | SHM1 [YBR263W] | 22672422, 8852837
glycine cleavage system | L-glycine + NAD + THF → 5,10-methylenetetrahydrofolate + ammonium + CO2 + NADH | mitochondrion | 1.4.4.2, 1.8.1.4, 2.1.2.10 | GCV3 [YAL044C] and GCV1 [YDR019C] and LPD1 [YFL018C] and GCV2 [YMR189W] | -
glycine-cleavage complex (lipoamide) | H+ + L-glycine + lipoamide → CO2 + S(8)-aminomethyldihydrolipoamide | mitochondrion | 1.4.4.2, 1.8.1.4, 2.1.2.10 | GCV3 [YAL044C] and GCV1 [YDR019C] and LPD1 [YFL018C] and GCV2 [YMR189W] | -
glycine-cleavage system (lipoamide) | S(8)-aminomethyldihydrolipoamide + THF → 5,10-methylenetetrahydrofolate + ammonium + dihydrolipoamide | mitochondrion | 1.4.4.2, 1.8.1.4, 2.1.2.10 | GCV3 [YAL044C] and GCV1 [YDR019C] and LPD1 [YFL018C] and GCV2 [YMR189W] | -
glycine-cleavage complex (lipoamide) | dihydrolipoamide + NAD → H+ + lipoamide + NADH | mitochondrion | 1.2.4.2, 1.4.4.2, 1.8.1.4, 2.1.2.10, 2.3.1.61 | (GCV3 [YAL044C] and GCV1 [YDR019C] and LPD1 [YFL018C] and GCV2 [YMR189W]) or (KGD2 [YDR148C] and LPD1 [YFL018C] and KGD1 [YIL125W]) | -
glycine-cleavage complex (lipoylprotein) | L-glycine + lipoylprotein → CO2 + S(8)-aminomethyldihydrolipoylprotein | mitochondrion | 1.4.4.2, 1.8.1.4, 2.1.2.10 | GCV3 [YAL044C] and GCV1 [YDR019C] and LPD1 [YFL018C] and GCV2 [YMR189W] | -
glycine-cleavage complex (lipoylprotein) | H+ + S(8)-aminomethyldihydrolipoylprotein + THF → 5,10-methylenetetrahydrofolate + ammonium + dihydrolipoylprotein | mitochondrion | 1.4.4.2, 1.8.1.4, 2.1.2.10 | GCV3 [YAL044C] and GCV1 [YDR019C] and LPD1 [YFL018C] and GCV2 [YMR189W] | -
glycine-cleavage complex (lipoylprotein) | dihydrolipoylprotein + NAD → H+ + lipoylprotein + NADH | mitochondrion | 1.4.4.2, 1.8.1.4, 2.1.2.10 | GCV3 [YAL044C] and GCV1 [YDR019C] and LPD1 [YFL018C] and GCV2 [YMR189W] | -
L-allo-threonine aldolase | L-allothreonine → acetaldehyde + L-glycine | cytoplasm | 4.1.2.48 | GLY1 [YEL046C] | 9151955
L-threonine deaminase | L-threonine → 2-oxobutanoate + ammonium | mitochondrion | 4.3.1.19 | ILV1 [YER086W] | 3289762
phosphoglycerate dehydrogenase | 3-phosphonato-D-glycerate(3-) + NAD → 3-phospho-hydroxypyruvate + H+ + NADH | cytoplasm | 1.1.1.399, 1.1.1.95 | SER3 [YER081W] or SER33 [YIL074C] | 12525494
phosphoserine transaminase | 3-phospho-hydroxypyruvate + L-glutamate → 2-oxoglutarate + 3-phospho-serine | cytoplasm | 2.6.1.52 | SER1 [YOR184W] | 8017107
phosphoglycerate dehydrogenase | NAD + 2-hydroxyglutarate ⇌ 2-oxoglutarate + H+ + NADH | cytoplasm | 1.1.1.95 | SER33 [YIL074C] or SER3 [YER081W] | -
phosphoserine phosphatase (L-serine) | 3-phospho-serine + H2O → L-serine + phosphate | cytoplasm | 3.1.3.3 | SER2 [YGR208W] | 1326413
cystathionine beta-synthase | L-homocysteine + L-serine → H2O + L-cystathionine | cytoplasm | 4.2.1.22 | CYS4 [YGR155W] | 10766767
L-serine deaminase | L-serine → ammonium + pyruvate | cytoplasm | 4.3.1.17, 4.3.1.19 | CHA1 [YCL064C] | 2194168
acid phosphatase / phosphotransferase | H2O + O-phospho-L-threonine → L-threonine + phosphate | cytoplasm | 3.1.3.- | - | -
D-O-Phosphoserine phosphohydrolase | H2O + O-phosphonatooxy-D-serine(2-) ⇌ phosphate + D-Serine | cytoplasm | 3.1.3.3 | - | -
D-serine ammonia-lyase | D-Serine → ammonium + pyruvate | cytoplasm | 4.3.1.18 | DSD1 [YGL196W] | -